Pyrimidine metabolism - Salmonella enterica subsp. enterica serovar Cubana
KEGG pathway seec00240
Organism: Salmonella enterica subsp. enterica serovar Cubana (Prokaryotes > Bacteria > Enterobacteria > Salmonella)
Genes are placed on KEGG's reference pathway by orthology. The organism may not use every step.
Class: Metabolism > Nucleotide metabolism

De novo pyrimidine biosynthesis, glutamine (+ PRPP) => UMP (module M00051, complete in this genome)
1) L-Glutamine => Carbamoyl phosphate. 2 ATP + L-Glutamine + HCO3- + H2O <=> 2 ADP + Orthophosphate + L-Glutamate + Carbamoyl phosphate (R00575, EC 6.3.5.5). Catalysed by carbamoyl-phosphate synthase large subunit: carB (CFSAN002050_06785); carbamoyl-phosphate synthase small subunit: CFSAN002050_06780.
2) Carbamoyl phosphate => N-Carbamoyl-L-aspartate. Carbamoyl phosphate + L-Aspartate <=> Orthophosphate + N-Carbamoyl-L-aspartate (R01397, EC 2.1.3.2). Catalysed by aspartate carbamoyltransferase catalytic subunit: CFSAN002050_05720; aspartate carbamoyltransferase regulatory subunit: CFSAN002050_05715.
3) N-Carbamoyl-L-aspartate <=> (S)-Dihydroorotate. (S)-Dihydroorotate + H2O <=> N-Carbamoyl-L-aspartate (R01993, EC 3.5.2.3). Catalysed by dihydroorotase: CFSAN002050_05630, CFSAN002050_12205.
4) (S)-Dihydroorotate <=> Orotate. (S)-Dihydroorotate + Quinone <=> Orotate + Hydroquinone (R01868, EC 1.3.5.2). Catalysed by dihydroorotate dehydrogenase: CFSAN002050_11685.
5) Orotate + 5-Phospho-alpha-D-ribose 1-diphosphate <=> Orotidine 5'-phosphate. Orotidine 5'-phosphate + Diphosphate <=> Orotate + 5-Phospho-alpha-D-ribose 1-diphosphate (R01870, EC 2.4.2.10). Catalysed by orotate phosphoribosyltransferase: pyrE (CFSAN002050_01585).
6) Orotidine 5'-phosphate => UMP. Orotidine 5'-phosphate <=> UMP + CO2 (R00965, EC 4.1.1.23). Catalysed by orotidine-5'-phosphate decarboxylase: CFSAN002050_14995.

Pyrimidine deoxyribonucleotide biosynthesis, UDP => dTTP (module M00938, complete in this genome)
1) UDP => dUDP. dUDP + Thioredoxin disulfide + H2O <=> Thioredoxin + UDP (R02018, EC 1.17.4.1). Catalysed by ribonucleoside-diphosphate reductase alpha chain: CFSAN002050_18310; ribonucleoside-diphosphate reductase beta chain: CFSAN002050_18315, CFSAN002050_20335.
2) dUDP <=> dUTP. ATP + dUDP <=> ADP + dUTP (R02331, EC 2.7.4.6). Catalysed by nucleoside-diphosphate kinase: CFSAN002050_19580.
3) dUTP => dUMP. dUTP + H2O <=> dUMP + Diphosphate (R02100, EC 3.6.1.23). Catalysed by dUTP diphosphatase: CFSAN002050_01575.
4) dUMP => dTMP. dUMP + 5,10-Methylenetetrahydrofolate <=> Dihydrofolate + dTMP (R02101, EC 2.1.1.45). Catalysed by thymidylate synthase: CFSAN002050_21365.
5) dTMP => dTDP. ATP + dTMP <=> ADP + dTDP (R02094, EC 2.7.4.9). Catalysed by dTMP kinase: CFSAN002050_12390.
6) dTDP <=> dTTP. ATP + dTDP <=> ADP + dTTP (R02093, EC 2.7.4.6). Catalysed by nucleoside-diphosphate kinase: CFSAN002050_19580.

Pyrimidine ribonucleotide biosynthesis, UMP => UDP/UTP,CDP/CTP (module M00052, complete in this genome)
1) UMP <=> UDP. ATP + UMP <=> ADP + UDP (R00158, EC 2.7.4.22). Catalysed by uridylate kinase: CFSAN002050_07630.
2) UDP <=> UTP. ATP + UDP <=> ADP + UTP (R00156, EC 2.7.4.6). Catalysed by nucleoside-diphosphate kinase: CFSAN002050_19580.
3) UTP => CTP. ATP + UTP + Ammonia <=> ADP + Orthophosphate + CTP (R00571, EC 6.3.4.2). Catalysed by CTP synthase: pyrG (CFSAN002050_21090). Alternatively: ATP + UTP + L-Glutamine + H2O <=> ADP + Orthophosphate + CTP + L-Glutamate (R00573, EC 6.3.4.2). Catalysed by CTP synthase: pyrG.
4) CTP <=> CDP. ATP + CDP <=> ADP + CTP (R00570, EC 2.7.4.6). Catalysed by nucleoside-diphosphate kinase: CFSAN002050_19580.

Deoxyribonucleotide biosynthesis, ADP/GDP/CDP/UDP => dATP/dGTP/dCTP/dUTP (module M00053, complete in this genome)
1) ADP => dADP. dADP + Thioredoxin disulfide + H2O <=> Thioredoxin + ADP (R02017, EC 1.17.4.1). Catalysed by ribonucleoside-diphosphate reductase alpha chain: CFSAN002050_18310; ribonucleoside-diphosphate reductase beta chain: CFSAN002050_18315, CFSAN002050_20335.
2) dADP => dATP. ATP + dADP <=> ADP + dATP (R01137, EC 2.7.4.6). Catalysed by nucleoside-diphosphate kinase: CFSAN002050_19580.
3) New starting compound: GDP => dGDP. dGDP + Thioredoxin disulfide + H2O <=> GDP + Thioredoxin (R02019, EC 1.17.4.1). Catalysed by ribonucleoside-diphosphate reductase alpha chain: CFSAN002050_18310; ribonucleoside-diphosphate reductase beta chain: CFSAN002050_18315, CFSAN002050_20335.
4) dGDP => dGTP. ATP + dGDP <=> ADP + dGTP (R01857, EC 2.7.4.6). Catalysed by nucleoside-diphosphate kinase: CFSAN002050_19580.
5) New starting compound: CDP => dCDP. dCDP + Thioredoxin disulfide + H2O <=> Thioredoxin + CDP (R02024, EC 1.17.4.1). Catalysed by ribonucleoside-diphosphate reductase alpha chain: CFSAN002050_18310; ribonucleoside-diphosphate reductase beta chain: CFSAN002050_18315, CFSAN002050_20335.
6) dCDP <=> dCTP. ATP + dCDP <=> ADP + dCTP (R02326, EC 2.7.4.6). Catalysed by nucleoside-diphosphate kinase: CFSAN002050_19580.
7) New starting compound: UDP => dUDP. Reaction R02018 (CFSAN002050_18310, CFSAN002050_18315, CFSAN002050_20335), as in step 1 of module M00938.
8) dUDP <=> dUTP. Reaction R02331 (CFSAN002050_19580), as in step 2 of module M00938.

Further reactions
- Uracil <=> 5,6-Dihydrouracil. 5,6-Dihydrouracil + NAD+ <=> Uracil + NADH + H+ (R00977, EC 1.3.1.1). Catalysed by dihydropyrimidine dehydrogenase (NAD+) subunit PreT: CFSAN002050_17935; dihydropyrimidine dehydrogenase (NAD+) subunit PreA: CFSAN002050_17940.
- Thymine <=> (R)-5,6-Dihydrothymine. (R)-5,6-Dihydrothymine + NAD+ <=> Thymine + NADH + H+ (R11026, EC 1.3.1.1). Catalysed by dihydropyrimidine dehydrogenase (NAD+) subunit PreT: CFSAN002050_17935; dihydropyrimidine dehydrogenase (NAD+) subunit PreA: CFSAN002050_17940.
- 3-Oxopropanoate => 3-Hydroxypropanoate. 3-Hydroxypropanoate + NADP+ <=> 3-Oxopropanoate + NADPH + H+ (R09289, EC 1.1.1.-). Catalysed by 3-hydroxy acid dehydrogenase / malonic semialdehyde reductase: CFSAN002050_13955.
- Uracil => UMP. UMP + Diphosphate <=> Uracil + 5-Phospho-alpha-D-ribose 1-diphosphate (R00966, EC 2.4.2.9). Catalysed by uracil phosphoribosyltransferase: upp (CFSAN002050_19450).
- UMP => Uridine. UMP + H2O <=> Uridine + Orthophosphate (R00963, EC 3.1.3.5, 3.1.3.-). Catalysed by 5'-nucleotidase: CFSAN002050_10020; 5'/3'-nucleotidase: surE (CFSAN002050_20950); pyrimidine 5'-nucleotidase: CFSAN002050_06280; 5'-nucleotidase / UDP-sugar diphosphatase: ushA (CFSAN002050_09080).
- Uridine => UMP. ATP + Uridine <=> ADP + UMP (R00964, EC 2.7.1.48). Catalysed by uridine kinase: CFSAN002050_17545.
- UMP => Uracil. UMP + H2O <=> Uracil + D-Ribose 5-phosphate (R12955, EC 3.2.2.10). Catalysed by pyrimidine/purine-5'-nucleotide nucleosidase: CFSAN002050_21200.
- Uridine => UMP. UTP + Uridine <=> UDP + UMP (R00967). Catalysed by uridine kinase: CFSAN002050_17545.
- Uridine => UMP. GTP + Uridine <=> GDP + UMP (R00968, EC 2.7.1.48). Catalysed by uridine kinase: CFSAN002050_17545.
- Uridine => UMP. ITP + Uridine <=> IDP + UMP (R00970). Catalysed by uridine kinase: CFSAN002050_17545.
- Uridine => Uracil. Uridine + H2O <=> Uracil + D-Ribose (R01080, EC 3.2.2.3, 3.2.2.8). Catalysed by pyrimidine-specific ribonucleoside hydrolase: rihA (CFSAN002050_09920); non-specific riboncleoside hydrolase: CFSAN002050_06710.
- Uridine <=> Uracil. Uridine + Orthophosphate <=> Uracil + alpha-D-Ribose 1-phosphate (R01876, EC 2.4.2.2, 2.4.2.3). Catalysed by uridine phosphorylase: CFSAN002050_02435, CFSAN002050_02725; purine/pyrimidine-nucleoside phosphorylase: CFSAN002050_08550.
- Uridine => UMP. dGTP + Uridine <=> dGDP + UMP (R01880). Catalysed by uridine kinase: CFSAN002050_17545.
- Uridine => UMP. dTTP + Uridine <=> dTDP + UMP (R02097). Catalysed by uridine kinase: CFSAN002050_17545.
- Uridine => UMP. dCTP + Uridine <=> dCDP + UMP (R02327). Catalysed by uridine kinase: CFSAN002050_17545.
- Uridine => UMP. dUTP + Uridine <=> dUDP + UMP (R02332). Catalysed by uridine kinase: CFSAN002050_17545.
- dUMP => dUDP. ATP + dUMP <=> ADP + dUDP (R02098, EC 2.7.4.9). Catalysed by dTMP kinase: CFSAN002050_12390.
- dUMP => Deoxyuridine. dUMP + H2O <=> Deoxyuridine + Orthophosphate (R02102, EC 3.1.3.5, 3.1.3.89, 3.1.3.-). Catalysed by 5'-nucleotidase: CFSAN002050_10020; 5'/3'-nucleotidase: surE; 5'-deoxynucleotidase: CFSAN002050_18585; pyrimidine 5'-nucleotidase: CFSAN002050_06280; 5'-nucleotidase / UDP-sugar diphosphatase: ushA.
- Deoxyuridine => dUMP. ATP + Deoxyuridine <=> ADP + dUMP (R02099, EC 2.7.1.21). Catalysed by thymidine kinase: CFSAN002050_15215.
- Deoxyuridine <=> Uracil. Deoxyuridine + Orthophosphate <=> Uracil + 2-Deoxy-D-ribose 1-phosphate (R02484, EC 2.4.2.3, 2.4.2.4). Catalysed by uridine phosphorylase: CFSAN002050_02435, CFSAN002050_02725; thymidine phosphorylase: CFSAN002050_06325.
- dTMP => Thymidine. dTMP + H2O <=> Thymidine + Orthophosphate (R01569, EC 3.1.3.5, 3.1.3.89, 3.1.3.-). Catalysed by 5'-nucleotidase: CFSAN002050_10020; 5'/3'-nucleotidase: surE; 5'-deoxynucleotidase: CFSAN002050_18585; pyrimidine 5'-nucleotidase: CFSAN002050_06280; 5'-nucleotidase / UDP-sugar diphosphatase: ushA.
- Thymidine => dTMP. ATP + Thymidine <=> ADP + dTMP (R01567, EC 2.7.1.21). Catalysed by thymidine kinase: CFSAN002050_15215.
- dTMP => Thymine. dTMP + H2O <=> Thymine + 2-Deoxy-D-ribose 1-phosphate (R12956, EC 3.2.2.10). Catalysed by pyrimidine/purine-5'-nucleotide nucleosidase: CFSAN002050_21200.
- Thymidine <=> Thymine + 2-Deoxy-D-ribose 1-phosphate. Thymidine + Orthophosphate <=> Thymine + 2-Deoxy-D-ribose 1-phosphate (R01570, EC 2.4.2.2, 2.4.2.4). Catalysed by thymidine phosphorylase: CFSAN002050_06325; purine/pyrimidine-nucleoside phosphorylase: CFSAN002050_08550.
- dTTP => dTMP. dTTP + H2O <=> dTMP + Diphosphate (R11323, EC 3.6.1.9, 3.6.1.-). Catalysed by nucleoside triphosphate diphosphatase: mazG (CFSAN002050_21095); nucleoside triphosphate pyrophosphatase: CFSAN002050_23825.
- UTP => UMP. UTP + H2O <=> UMP + Diphosphate (R00662, EC 3.6.1.9, 3.6.1.-). Catalysed by nucleoside triphosphate diphosphatase: mazG; nucleoside triphosphate pyrophosphatase: CFSAN002050_23825; UTP pyrophosphatase: CFSAN002050_23095.
- UTP => dUTP. UTP + Formate <=> dUTP + CO2 + H2O (R11635, EC 1.1.98.6). Catalysed by ribonucleoside-triphosphate reductase (formate): CFSAN002050_05680.
- CTP => CMP. CTP + H2O <=> CMP + Diphosphate (R00515, EC 3.6.1.65, 3.6.1.9, 3.6.1.-). Catalysed by nucleoside triphosphate diphosphatase: mazG; nucleoside triphosphate pyrophosphatase: CFSAN002050_23825; (d)CTP diphosphatase: CFSAN002050_12905.
- CMP => Cytosine. CMP + H2O <=> Cytosine + D-Ribose 5-phosphate (R00510, EC 3.2.2.10). Catalysed by pyrimidine/purine-5'-nucleotide nucleosidase: CFSAN002050_21200.
- Cytosine => Uracil. Cytosine + H2O <=> Uracil + Ammonia (R00974, EC 3.5.4.1). Catalysed by cytosine/creatinine deaminase: CFSAN002050_23640.
- Cytosine <=> Cytidine. Cytidine + Orthophosphate <=> Cytosine + alpha-D-Ribose 1-phosphate (R02296, EC 2.4.2.2). Catalysed by purine/pyrimidine-nucleoside phosphorylase: CFSAN002050_08550.
- Cytidine => CMP. ATP + Cytidine <=> ADP + CMP (R00513, EC 2.7.1.48). Catalysed by uridine kinase: CFSAN002050_17545.
- CMP => Cytidine. CMP + H2O <=> Cytidine + Orthophosphate (R00511, EC 3.1.3.5, 3.1.3.-). Catalysed by 5'-nucleotidase: CFSAN002050_10020; 5'/3'-nucleotidase: surE; pyrimidine 5'-nucleotidase: CFSAN002050_06280; 5'-nucleotidase / UDP-sugar diphosphatase: ushA.
- Cytidine => CMP. UTP + Cytidine <=> UDP + CMP (R00516). Catalysed by uridine kinase: CFSAN002050_17545.
- CMP <=> CDP. ATP + CMP <=> ADP + CDP (R00512, EC 2.7.4.25). Catalysed by CMP/dCMP kinase: cmk (CFSAN002050_11245).
- dCTP => dCMP. dCTP + H2O <=> dCMP + Diphosphate (R01668, EC 3.6.1.65). Catalysed by (d)CTP diphosphatase: CFSAN002050_12905.
- dCMP => Deoxycytidine. dCMP + H2O <=> Deoxycytidine + Orthophosphate (R01664, EC 3.1.3.5, 3.1.3.89, 3.1.3.-). Catalysed by 5'-nucleotidase: CFSAN002050_10020; 5'/3'-nucleotidase: surE; 5'-deoxynucleotidase: CFSAN002050_18585; pyrimidine 5'-nucleotidase: CFSAN002050_06280; 5'-nucleotidase / UDP-sugar diphosphatase: ushA.
- dCMP <=> dCDP. ATP + dCMP <=> ADP + dCDP (R01665, EC 2.7.4.25). Catalysed by CMP/dCMP kinase: cmk.
- 2'-Deoxy-5-hydroxymethylcytidine-5'-diphosphate => 2'-Deoxy-5-hydroxymethylcytidine-5'-triphosphate. 2'-Deoxy-5-hydroxymethylcytidine-5'-diphosphate + ATP <=> 2'-Deoxy-5-hydroxymethylcytidine-5'-triphosphate + ADP (R00139, EC 2.7.4.6). Catalysed by nucleoside-diphosphate kinase: CFSAN002050_19580.
- Deoxycytidine => Deoxyuridine. Deoxycytidine + H2O <=> Deoxyuridine + Ammonia (R02485, EC 3.5.4.5). Catalysed by cytidine deaminase: CFSAN002050_17920.
- dCTP => dUTP. dCTP + H2O <=> dUTP + Ammonia (R02325, EC 3.5.4.13). Catalysed by dCTP deaminase: CFSAN002050_17540.
- Cytidine => CMP. GTP + Cytidine <=> GDP + CMP (R00517, EC 2.7.1.48). Catalysed by uridine kinase: CFSAN002050_17545.
- Cytidine => CMP. dATP + Cytidine <=> dADP + CMP (R01548). Catalysed by uridine kinase: CFSAN002050_17545.
- Cytidine => Uridine. Cytidine + H2O <=> Uridine + Ammonia (R01878, EC 3.5.4.5). Catalysed by cytidine deaminase: CFSAN002050_17920.
- Cytidine => CMP. dGTP + Cytidine <=> dGDP + CMP (R02091). Catalysed by uridine kinase: CFSAN002050_17545.
- Cytidine => Cytosine. Cytidine + H2O <=> Cytosine + D-Ribose (R02137, EC 3.2.2.8). Catalysed by pyrimidine-specific ribonucleoside hydrolase: rihA; non-specific riboncleoside hydrolase: CFSAN002050_06710.
- Cytidine => CMP. dCTP + Cytidine <=> dCDP + CMP (R02371). Catalysed by uridine kinase: CFSAN002050_17545.
- Cytidine => CMP. dUTP + Cytidine <=> dUDP + CMP (R02372). Catalysed by uridine kinase: CFSAN002050_17545.
- CTP => dCTP. CTP + Formate <=> dCTP + CO2 + H2O (R11636, EC 1.1.98.6). Catalysed by ribonucleoside-triphosphate reductase (formate): CFSAN002050_05680.
- 5-Methylcytosine => Thymine. 5-Methylcytosine + H2O <=> Thymine + Ammonia (R01411, EC 3.5.4.1). Catalysed by cytosine/creatinine deaminase: CFSAN002050_23640.
- 2',3'-Cyclic UMP => 3'-UMP. 2',3'-Cyclic UMP + H2O <=> 3'-UMP (R03538, EC 3.1.4.16). Catalysed by 2',3'-cyclic-nucleotide 2'-phosphodiesterase / 3'-nucleotidase: cpdB (CFSAN002050_05420).
- 3'-UMP => Uridine. 3'-UMP + H2O <=> Uridine + Orthophosphate (R01877, EC 3.1.3.6). Catalysed by 2',3'-cyclic-nucleotide 2'-phosphodiesterase / 3'-nucleotidase: cpdB; 5'/3'-nucleotidase: surE.
- 2',3'-Cyclic CMP => 3'-CMP. 2',3'-Cyclic CMP + H2O <=> 3'-CMP (R03929, EC 3.1.4.16). Catalysed by 2',3'-cyclic-nucleotide 2'-phosphodiesterase / 3'-nucleotidase: cpdB.
- 3'-CMP => Cytidine. 3'-CMP + H2O <=> Cytidine + Orthophosphate (R02370, EC 3.1.3.6). Catalysed by 2',3'-cyclic-nucleotide 2'-phosphodiesterase / 3'-nucleotidase: cpdB; 5'/3'-nucleotidase: surE.

Modules complete in this genome
- De novo pyrimidine biosynthesis, glutamine (+ PRPP) => UMP (M00051)
- Pyrimidine ribonucleotide biosynthesis, UMP => UDP/UTP,CDP/CTP (M00052)
- Deoxyribonucleotide biosynthesis, ADP/GDP/CDP/UDP => dATP/dGTP/dCTP/dUTP (M00053)
- Pyrimidine deoxyribonucleotide biosynthesis, UDP => dTTP (M00938)
